One subsystem of AGORA2 Streptococcus agalactiae LMG 15095, a genome-scale metabolic model of Streptococcus agalactiae LMG 15095, version 2.01: 16 reactions and 12 genes.

1. S-Adenosyl-L-methionine:zymosterol C-methyltransferase
   S-Adenosyl-L-methionine + zymosterol ⇌ S-Adenosyl-L-homocysteine + Fecosterol + H+  (cytosol)
   Genes: SAG0091_RS110610 or QOR44_RS06450 [WP_000158595.1]

2. S-Adenosyl-L-methionine: Cycloartenol Methyltransferase
   S-Adenosyl-L-methionine + Cycloartenol ⇌ 24-Methylenecycloartanol + S-Adenosyl-L-homocysteine + H+  (cytosol)
   Genes: QOR44_RS06450 [WP_000158595.1] or SAG0091_RS110610

3. S-Adenosyl-L-methionine:5,7,4-trihydroxyflavone 4-O-methyltransferase
   S-Adenosyl-L-methionine + Apigenin ⇌ Acacetin + S-Adenosyl-L-homocysteine + H+  (cytosol)
   Genes: WP_000244923.1 or SAG0091_RS111880

4. hydroxycinnamoyl-CoA:anthocyanidin 3,5-diglucoside 5-O-glucoside-6-O-hydroxycinnamoyltransferase
   Caffeoyl-CoA + Pelargonidin 3,5-di-beta-D-glucoside ⇌ CoA + H+ + Pelargonidin 3-glucoside 5-caffeoylglucoside  (cytosol)
   Genes: SAG0091_RS115895

5. hydroxycinnamoyl-CoA:anthocyanidin 3,5-diglucoside 5-O-glucoside-6-O-hydroxycinnamoyltransferase
   Caffeoyl-CoA + Delphinidin 3,5-diglucoside ⇌ CoA + Delphinidin 3-glucoside 5-caffoyl-glucoside + H+  (cytosol)
   Genes: SAG0091_RS115895

6. hydroxycinnamoyl-CoA:anthocyanidin 3,5-diglucoside 5-O-glucoside-6-O-hydroxycinnamoyltransferase
   4-coumaroyl-CoA(4-) + Pelargonidin 3,5-di-beta-D-glucoside ⇌ Pelargonidin 3-O-beta-D-glucoside 5-O-(6-coumaroyl-beta-D-glucoside) + CoA  (cytosol)
   Genes: SAG0091_RS115895

7. hydroxycinnamoyl-CoA:anthocyanidin 3,5-diglucoside 5-O-glucoside-6-O-hydroxycinnamoyltransferase
   4-coumaroyl-CoA(4-) + Delphinidin 3,5-diglucoside ⇌ Delphinidin 3-O-beta-D-glucoside 5-O-(6-coumaroyl-beta-D-glucoside) + CoA  (cytosol)
   Genes: SAG0091_RS115895

8. hydroxycinnamoyl-CoA:anthocyanidin 3,5-diglucoside 5-O-glucoside-6-O-hydroxycinnamoyltransferase
   Caffeoyl-CoA + Cyanin ⇌ Cyanidin 3-glucoside 5-caffeoylglucoside + CoA + H+  (cytosol)
   Genes: SAG0091_RS115895

9. hydroxycinnamoyl-CoA:anthocyanidin 3,5-diglucoside 5-O-glucoside-6-O-hydroxycinnamoyltransferase
   4-coumaroyl-CoA(4-) + Cyanin ⇌ Cyanidin 3-O-beta-D-glucoside 5-O-(6-coumaroyl-beta-D-glucoside) + CoA  (cytosol)
   Genes: SAG0091_RS115895

10. (R)-mandelate:NAD+ 2-oxidoreductase
   NAD+ + (R)-Mandelate ⇌ Benzoylformate + H+ + NADH  (cytosol)
   Genes: WP_000542446.1 or SAG0091_RS117150

11. (R)-(+)-Citronellal:NAD+ Oxidoreductase
   H2O + NAD+ + (R)-(+)-Citronellal ⇌ Citronellate + 2 H+ + NADH  (cytosol)
   Genes: SAG0091_RS117150 or WP_000542446.1

12. (S)-(-)-Citronellal:NAD+ Oxidoreductase
   H2O + NAD+ + (S)-3,7-Dimethyloct-6-enal ⇌ Citronellate + 2 H+ + NADH  (cytosol)
   Genes: WP_000542446.1 or SAG0091_RS117150

13. thiomorpholine-3-carboxylate:NADP+ 5,6-oxidoreductase
   NADP+ + Thiomorpholine 3-carboxylate ⇌ 3,4-Dehydrothiomorpholine-3-carboxylate + H+ + NADPH  (cytosol)
   Genes: QOR44_RS05405 [WP_000766628.1] or WP_000673647.1

14. thiomorpholine-3-carboxylate:NAD+ 5,6-oxidoreductase
   NAD+ + Thiomorpholine 3-carboxylate ⇌ 3,4-Dehydrothiomorpholine-3-carboxylate + H+ + NADH  (cytosol)
   Genes: WP_000673647.1 or QOR44_RS05405 [WP_000766628.1]

15. violaxanthin-neoxanthin isomerase (epoxide-opening)
   Violaxanthin ⇌ Neoxanthin  (cytosol)
   Genes: WP_000675286.1 or WP_000049277.1 or SAG0091_RS117920

16. violaxanthin-neoxanthin isomerase (epoxide-opening)
   9-cis-Neoxanthin ⇌ 9-cis-Violaxanthin  (cytosol)
   Genes: SAG0091_RS117920 or WP_000049277.1 or WP_000675286.1

Genes: SAG0091_RS110610, QOR44_RS06450, SAG0091_RS115895, WP_000542446.1, SAG0091_RS117150, WP_000244923.1, SAG0091_RS111880, QOR44_RS05405, WP_000673647.1, WP_000675286.1, WP_000049277.1, SAG0091_RS117920

Subsystem: Flavonoid, isoflavonoid, and polyphenol metabolism